A KEGG organism pathway
Organism: Helicobacter pylori SJM180 (Prokaryotes > Bacteria > Campylobacterota > Helicobacter) (part 3 of 4)
Genes are placed on KEGG's reference pathway by orthology. The organism may not use every step.

Reaction sequence 40 (genes listed for only part of it)
(7) 1-Hydroxy-2-methyl-2-butenyl 4-diphosphate <=> Isopentenyl diphosphate. 1-Hydroxy-2-methyl-2-butenyl 4-diphosphate + 2 Reduced ferredoxin + 2 H+ <=> Isopentenyl diphosphate + 2 Oxidized ferredoxin + H2O (R05884, EC 1.17.7.4). Catalysed by 4-hydroxy-3-methylbut-2-en-1-yl diphosphate reductase: ispH (HPSJM_05185).
(8) Isopentenyl diphosphate <=> Dimethylallyl diphosphate. Reaction R01123. No gene is listed for this step.

Reaction sequence 41 (genes listed for only part of it)
(1) Pyruvate <=> (S)-2-Acetolactate. Reaction R00226. No gene is listed for this step.
(2) (S)-2-Acetolactate <=> 3-Hydroxy-3-methyl-2-oxobutanoic acid (R05071, EC 1.1.1.86). Catalysed by ketol-acid reductoisomerase: HPSJM_01770.
(3) 3-Hydroxy-3-methyl-2-oxobutanoic acid => (R)-2,3-Dihydroxy-3-methylbutanoate. (R)-2,3-Dihydroxy-3-methylbutanoate + NADP+ <=> 3-Hydroxy-3-methyl-2-oxobutanoic acid + NADPH + H+ (R04440, EC 1.1.1.86). Catalysed by ketol-acid reductoisomerase: HPSJM_01770.
- Alternative to steps 2-3: (S)-2-Acetolactate => (R)-2,3-Dihydroxy-3-methylbutanoate. (R)-2,3-Dihydroxy-3-methylbutanoate + NADP+ <=> (S)-2-Acetolactate + NADPH + H+ (R04439, EC 1.1.1.86). Catalysed by ketol-acid reductoisomerase: HPSJM_01770.
(4) (R)-2,3-Dihydroxy-3-methylbutanoate <=> 3-Methyl-2-oxobutanoic acid. Reaction R04441. No gene is listed for this step.
(5) 3-Methyl-2-oxobutanoic acid <=> L-Valine. L-Valine + 2-Oxoglutarate <=> 3-Methyl-2-oxobutanoic acid + L-Glutamate (R01214, EC 2.6.1.42). Catalysed by branched-chain amino acid aminotransferase: HPSJM_07485.
(6) New starting compound: 2-Oxobutanoate <=> (S)-2-Aceto-2-hydroxybutanoate. Reaction R08648. No gene is listed for this step.
(7) (S)-2-Aceto-2-hydroxybutanoate <=> (R)-3-Hydroxy-3-methyl-2-oxopentanoate (R05069, EC 1.1.1.86). Catalysed by ketol-acid reductoisomerase: HPSJM_01770.
(8) (R)-3-Hydroxy-3-methyl-2-oxopentanoate => (R)-2,3-Dihydroxy-3-methylpentanoate. (R)-2,3-Dihydroxy-3-methylpentanoate + NADP+ <=> (R)-3-Hydroxy-3-methyl-2-oxopentanoate + NADPH + H+ (R05068, EC 1.1.1.86). Catalysed by ketol-acid reductoisomerase: HPSJM_01770.
(9) (R)-2,3-Dihydroxy-3-methylpentanoate <=> (S)-3-Methyl-2-oxopentanoic acid. Reaction R05070. No gene is listed for this step.
(10) (S)-3-Methyl-2-oxopentanoic acid <=> L-Isoleucine. L-Isoleucine + 2-Oxoglutarate <=> (S)-3-Methyl-2-oxopentanoic acid + L-Glutamate (R02199, EC 2.6.1.42). Catalysed by branched-chain amino acid aminotransferase: HPSJM_07485.

Reaction sequence 42
(1) L-Glutamine <=> Carbamoyl phosphate. 2 ATP + L-Glutamine + HCO3- + H2O <=> 2 ADP + Orthophosphate + L-Glutamate + Carbamoyl phosphate (R00575, EC 6.3.5.5). Catalysed by carbamoyl-phosphate synthase large subunit: carB (HPSJM_04680); carbamoyl-phosphate synthase small subunit: HPSJM_06175.
(2) Carbamoyl phosphate <=> N-Carbamoyl-L-aspartate. Carbamoyl phosphate + L-Aspartate <=> Orthophosphate + N-Carbamoyl-L-aspartate (R01397, EC 2.1.3.2). Catalysed by aspartate carbamoyltransferase catalytic subunit: pyrB (HPSJM_01925).
(3) N-Carbamoyl-L-aspartate <=> (S)-Dihydroorotate. (S)-Dihydroorotate + H2O <=> N-Carbamoyl-L-aspartate (R01993, EC 3.5.2.3). Catalysed by dihydroorotase: HPSJM_01445, HPSJM_02940.
(4) (S)-Dihydroorotate <=> Orotate. (S)-Dihydroorotate + Quinone <=> Orotate + Hydroquinone (R01868, EC 1.3.5.2). Catalysed by dihydroorotate dehydrogenase: HPSJM_02295.
(5) Orotate + 5-Phospho-alpha-D-ribose 1-diphosphate <=> Orotidine 5'-phosphate. Orotidine 5'-phosphate + Diphosphate <=> Orotate + 5-Phospho-alpha-D-ribose 1-diphosphate (R01870, EC 2.4.2.10). Catalysed by orotate phosphoribosyltransferase: pyrE (HPSJM_06285).
(6) Orotidine 5'-phosphate <=> UMP. Orotidine 5'-phosphate <=> UMP + CO2 (R00965, EC 4.1.1.23). Catalysed by orotidine-5'-phosphate decarboxylase: HPSJM_00025.

Reaction sequence 43 (genes listed for only part of it)
(1) L-Aspartate <=> Iminoaspartate. Reaction R00481 or R07410 or R07407. No gene is listed for this step.
(2) Iminoaspartate <=> Quinolinate. Quinolinate + 2 H2O + Orthophosphate <=> Iminoaspartate + Glycerone phosphate (R04292, EC 2.5.1.72). Catalysed by quinolinate synthase: HPSJM_06805.
(3) Quinolinate <=> Nicotinate D-ribonucleotide. Nicotinate D-ribonucleotide + Diphosphate + CO2 <=> Quinolinate + 5-Phospho-alpha-D-ribose 1-diphosphate (R03348, EC 2.4.2.19). Catalysed by nicotinate-nucleotide pyrophosphorylase (carboxylating): HPSJM_06800.
(4) Nicotinate D-ribonucleotide <=> Deamino-NAD+. ATP + Nicotinate D-ribonucleotide <=> Diphosphate + Deamino-NAD+ (R03005, EC 2.7.7.18). Catalysed by nicotinate-nucleotide adenylyltransferase: HPSJM_06700.
(5) Deamino-NAD+ <=> NAD+. ATP + Deamino-NAD+ + Ammonia <=> AMP + Diphosphate + NAD+ (R00189, EC 6.3.1.5). Catalysed by NAD+ synthase: HPSJM_01765.

Reaction sequence 44 (genes listed for only part of it)
(1) L-Valine <=> 3-Methyl-2-oxobutanoic acid. Reaction R01214 (HPSJM_07485), as in step 5 of reaction sequence 41.
(2) 3-Methyl-2-oxobutanoic acid <=> 2-Dehydropantoate. 5,10-Methylenetetrahydrofolate + 3-Methyl-2-oxobutanoic acid + H2O <=> Tetrahydrofolate + 2-Dehydropantoate (R01226, EC 2.1.2.11). Catalysed by 3-methyl-2-oxobutanoate hydroxymethyltransferase: panB (HPSJM_02055).
(3) 2-Dehydropantoate <=> (R)-Pantoate. Reaction R02472. No gene is listed for this step.
(4) New starting compound: L-Aspartate <=> beta-Alanine. L-Aspartate <=> beta-Alanine + CO2 (R00489, EC 4.1.1.11). Catalysed by aspartate 1-decarboxylase: HPSJM_00190.
(5) (R)-Pantoate + beta-Alanine <=> Pantothenate. ATP + (R)-Pantoate + beta-Alanine <=> AMP + Diphosphate + Pantothenate (R02473, EC 6.3.2.1). Catalysed by pantoate--beta-alanine ligase: panC (HPSJM_00030).

Reaction sequence 45
(1) Chorismate <=> Prephenate (R01715, EC 5.4.99.5). Catalysed by chorismate mutase: HPSJM_01570.
(2) Prephenate <=> 3-(4-Hydroxyphenyl)pyruvate. Prephenate + NAD+ <=> 3-(4-Hydroxyphenyl)pyruvate + CO2 + NADH + H+ (R01728, EC 1.3.1.12). Catalysed by prephenate dehydrogenase: HPSJM_07090.
(3) 3-(4-Hydroxyphenyl)pyruvate <=> L-Tyrosine. L-Tyrosine + 2-Oxoglutarate <=> 3-(4-Hydroxyphenyl)pyruvate + L-Glutamate (R00734, EC 2.6.1.1). Catalysed by aspartate aminotransferase: HPSJM_03415.

Reaction sequence 46 (genes listed for only part of it)
(1) Tetrahydrofolate <=> 5,10-Methylenetetrahydrofolate. 5,10-Methylenetetrahydrofolate + Glycine + H2O <=> Tetrahydrofolate + L-Serine (R00945, EC 2.1.2.1). Catalysed by glycine hydroxymethyltransferase: HPSJM_01005.
(2) 5,10-Methylenetetrahydrofolate <=> 5,10-Methenyltetrahydrofolate. 5,10-Methylenetetrahydrofolate + NADP+ <=> 5,10-Methenyltetrahydrofolate + NADPH (R01220, EC 1.5.1.5). Catalysed by methylenetetrahydrofolate dehydrogenase (NADP+) / methenyltetrahydrofolate cyclohydrolase: HPSJM_02920.
(3) 5,10-Methenyltetrahydrofolate <=> 10-Formyltetrahydrofolate. 5,10-Methenyltetrahydrofolate + H2O <=> 10-Formyltetrahydrofolate + H+ (R01655, EC 3.5.4.9). Catalysed by methylenetetrahydrofolate dehydrogenase (NADP+) / methenyltetrahydrofolate cyclohydrolase: HPSJM_02920.
(4) 10-Formyltetrahydrofolate <=> Tetrahydrofolate. Reaction R00943. No gene is listed for this step.

Reaction sequence 47 (genes listed for only part of it)
(1) D-Fructose 6-phosphate <=> D-Mannose 6-phosphate. Reaction R00772. No gene is listed for this step.
(2) D-Mannose 6-phosphate <=> D-Mannose 1-phosphate (R01818, EC 5.4.2.8). Catalysed by phosphomannomutase / phosphoglucomutase: HPSJM_06375.
(3) D-Mannose 1-phosphate <=> GDP-mannose. GTP + D-Mannose 1-phosphate <=> Diphosphate + GDP-mannose (R00885, EC 2.7.7.13). Catalysed by mannose-1-phosphate guanylyltransferase: HPSJM_00230.
(4) GDP-mannose <=> GDP-4-dehydro-6-deoxy-D-mannose. Reaction R00888 (HPSJM_00235), as in step 1 of reaction sequence 30.
(5) GDP-4-dehydro-6-deoxy-D-mannose <=> GDP-4-amino-4,6-dideoxy-alpha-D-mannose. Reaction R10460. No gene is listed for this step.

Reaction sequence 48 (genes listed for only part of it)
(1) 3-Phospho-D-glycerate <=> 3-Phosphonooxypyruvate. 3-Phospho-D-glycerate + NAD+ <=> 3-Phosphonooxypyruvate + NADH + H+ (R01513, EC 1.1.1.95). Catalysed by D-3-phosphoglycerate dehydrogenase / 2-oxoglutarate reductase: HPSJM_05200.
(2) 3-Phosphonooxypyruvate <=> O-Phospho-L-serine. Reaction R04173. No gene is listed for this step.
(3) O-Phospho-L-serine <=> L-Serine. O-Phospho-L-serine + H2O <=> L-Serine + Orthophosphate (R00582, EC 3.1.3.3). Catalysed by phosphoserine phosphatase: HPSJM_03320.

Reaction sequence 49 (genes listed for only part of it)
(1) Dimethylallyl diphosphate + Isopentenyl diphosphate <=> Geranyl diphosphate. Dimethylallyl diphosphate + Isopentenyl diphosphate <=> Diphosphate + Geranyl diphosphate (R01658, EC 2.5.1.1). Catalysed by farnesyl diphosphate synthase: HPSJM_04730.
(2) Geranyl diphosphate + Isopentenyl diphosphate <=> trans,trans-Farnesyl diphosphate. Geranyl diphosphate + Isopentenyl diphosphate <=> Diphosphate + trans,trans-Farnesyl diphosphate (R02003, EC 2.5.1.10). Catalysed by farnesyl diphosphate synthase: HPSJM_04730.
(3) trans,trans-Farnesyl diphosphate + Isopentenyl diphosphate <=> Geranylgeranyl diphosphate. Reaction R02061. No gene is listed for this step.

Reaction sequence 50 (genes listed for only part of it)
(1) L-Methionine <=> S-Adenosyl-L-methionine. Orthophosphate + Diphosphate + S-Adenosyl-L-methionine <=> ATP + L-Methionine + H2O (R00177, EC 2.5.1.6). Catalysed by S-adenosylmethionine synthetase: HPSJM_01070.
(2) S-Adenosyl-L-methionine <=> S-Adenosyl-L-homocysteine. S-Adenosyl-L-methionine + DNA cytosine <=> S-Adenosyl-L-homocysteine + 5-Methylcytosine in DNA (R04858, EC 2.1.1.37). Catalysed by DNA (cytosine-5)-methyltransferase 1: HPSJM_00275, HPSJM_00295, HPSJM_00960, HPSJM_02420, HPSJM_04000, HPSJM_05555, HPSJM_07435, HPSJM_07440.
(3) S-Adenosyl-L-homocysteine <=> L-Homocysteine. Reaction R00192. No gene is listed for this step.
(4) L-Serine + L-Homocysteine <=> L-Cystathionine. Reaction R01290. No gene is listed for this step.

Reaction sequence 51 (genes listed for only part of it)
(1) L-Arginine <=> Agmatine. L-Arginine <=> Agmatine + CO2 (R00566, EC 4.1.1.19). Catalysed by arginine decarboxylase: HPSJM_05085.
(2) Agmatine <=> Putrescine. Reaction R01157. No gene is listed for this step.
(3) New starting compound: S-Adenosyl-L-methionine <=> S-Adenosylmethioninamine. Reaction R00178. No gene is listed for this step.
(4) S-Adenosylmethioninamine + Putrescine <=> Spermidine. S-Adenosylmethioninamine + Putrescine <=> 5'-Methylthioadenosine + Spermidine (R01920, EC 2.5.1.16). Catalysed by spermidine synthase: speE (HPSJM_04225).

Reaction sequence 52 (genes listed for only part of it)
(1) GMP <=> Guanosine. GMP + H2O <=> Guanosine + Orthophosphate (R01227, EC 3.1.3.5). Catalysed by 5'/3'-nucleotidase: surE (HPSJM_04735).
(2) Guanosine <=> Guanine. Guanosine + Orthophosphate <=> Guanine + alpha-D-Ribose 1-phosphate (R02147, EC 2.4.2.1). Catalysed by purine-nucleoside phosphorylase: HPSJM_05875.
(3) Guanine <=> Xanthine. Reaction R01676. No gene is listed for this step.
(4) Xanthine <=> Urate. Reaction R02103 or R02107. No gene is listed for this step.

Reaction sequence 53 (genes listed for only part of it)
(1) Sedoheptulose 7-phosphate <=> D-glycero-alpha-D-manno-Heptose 7-phosphate (R09769, EC 5.3.1.28). Catalysed by D-sedoheptulose 7-phosphate isomerase: HPSJM_04350.
(2) D-glycero-alpha-D-manno-Heptose 7-phosphate <=> D-glycero-alpha-D-manno-Heptose 1,7-bisphosphate. Reaction R09770. No gene is listed for this step.
(3) D-glycero-alpha-D-manno-Heptose 1,7-bisphosphate <=> D-glycero-alpha-D-manno-Heptose 1-phosphate. D-glycero-alpha-D-manno-Heptose 1,7-bisphosphate + H2O <=> D-glycero-alpha-D-manno-Heptose 1-phosphate + Orthophosphate (R09771, EC 3.1.3.83). Catalysed by D-glycero-D-manno-heptose 1,7-bisphosphate phosphatase: HPSJM_04365.
(4) D-glycero-alpha-D-manno-Heptose 1-phosphate <=> GDP-D-glycero-alpha-D-manno-heptose. Reaction R09772. No gene is listed for this step.

Further reactions
- 3-Oxohexanoyl-CoA <=> Butanoyl-CoA + Acetyl-CoA. Acetyl-CoA + Butanoyl-CoA <=> CoA + 3-Oxohexanoyl-CoA (R01177, EC 2.3.1.9). Catalysed by acetyl-CoA C-acetyltransferase: HPSJM_03500.
- Acetoacetyl-CoA <=> Acetyl-CoA. 2 Acetyl-CoA <=> CoA + Acetoacetyl-CoA (R00238, EC 2.3.1.9). Catalysed by acetyl-CoA C-acetyltransferase: HPSJM_03500.
- 3-Oxopropanoate <=> 3-Hydroxypropanoate. 3-Hydroxypropanoate + NADP+ <=> 3-Oxopropanoate + NADPH + H+ (R09289, EC 1.1.1.-). Catalysed by 3-hydroxy acid dehydrogenase / malonic semialdehyde reductase: HPSJM_05415.
- 2-Hydroxymuconate <=> gamma-Oxalocrotonate (R03966, EC 5.3.2.6). Catalysed by 4-oxalocrotonate tautomerase: HPSJM_04705.
- 2-Hydroxy-5-methyl-cis,cis-muconate <=> 2-Oxo-5-methyl-cis-muconate (R05389, EC 5.3.2.6). Catalysed by 4-oxalocrotonate tautomerase: HPSJM_04705.
- Acetyl-CoA <=> Pyruvate. 2 Reduced ferredoxin + Acetyl-CoA + CO2 + 2 H+ <=> 2 Oxidized ferredoxin + Pyruvate + CoA (R01196, EC 1.2.7.1, 1.2.7.11). Catalysed by pyruvate ferredoxin oxidoreductase alpha subunit: porA (HPSJM_05490); pyruvate ferredoxin oxidoreductase beta subunit: HPSJM_05495; pyruvate ferredoxin oxidoreductase delta subunit: porD (HPSJM_05485); 2-oxoglutarate/2-oxoacid ferredoxin oxidoreductase subunit alpha: oorA; 2-oxoglutarate/2-oxoacid ferredoxin oxidoreductase subunit beta: oorB.
- Acetyl-CoA <=> Pyruvate. Pyruvate + CoA + Oxidized flavodoxin <=> Acetyl-CoA + CO2 + Reduced flavodoxin (R10866, EC 1.2.8.1). Catalysed by pyruvate synthase (flavodoxin) subunit D: porD.
- Pyruvate <=> Phosphoenolpyruvate. ATP + Pyruvate + H2O <=> AMP + Phosphoenolpyruvate + Orthophosphate (R00199, EC 2.7.9.2). Catalysed by pyruvate, water dikinase: HPSJM_00660.
- 2-Oxoglutarate <=> L-Glutamate. L-Glutamate + NADP+ + H2O <=> 2-Oxoglutarate + Ammonia + NADPH + H+ (R00248, EC 1.4.1.4). Catalysed by glutamate dehydrogenase (NADP+): HPSJM_05290.
- 5'-Methylthioadenosine <=> 5-Methylthio-D-ribose. 5'-Methylthioadenosine + H2O <=> Adenine + 5-Methylthio-D-ribose (R01401, EC 3.2.2.9). Catalysed by adenosylhomocysteine/aminodeoxyfutalosine nucleosidase: HPSJM_00505.
- 5-Phosphoribosylamine <=> 5'-Phosphoribosylglycinamide. ATP + 5-Phosphoribosylamine + Glycine <=> ADP + Orthophosphate + 5'-Phosphoribosylglycinamide (R04144, EC 6.3.4.13). Catalysed by phosphoribosylamine---glycine ligase: HPSJM_06080.
- 1-(5'-Phosphoribosyl)-5-amino-4-(N-succinocarboxamide)-imidazole <=> 1-(5'-Phosphoribosyl)-5-amino-4-imidazolecarboxamide. 1-(5'-Phosphoribosyl)-5-amino-4-(N-succinocarboxamide)-imidazole <=> Fumarate + 1-(5'-Phosphoribosyl)-5-amino-4-imidazolecarboxamide (R04559, EC 4.3.2.2). Catalysed by adenylosuccinate lyase: HPSJM_05500.
- trans-Anhydromevalonate 5-phosphate <=> Isopentenyl phosphate. trans-Anhydromevalonate 5-phosphate <=> Isopentenyl phosphate + CO2 (R12895, EC 4.1.1.126). Catalysed by flavin prenyltransferase: HPSJM_07525.
- Glycolate + Oxygen <=> Glyoxylate + Hydrogen peroxide (R00475, EC 1.1.3.15). Catalysed by glycolate dehydrogenase FAD-linked subunit: HPSJM_02540.
- D-Ribulose 1-phosphate <=> Glycerone phosphate. D-Ribulose 1-phosphate <=> Glycerone phosphate + Glycolaldehyde (R12696, EC 4.1.2.17). Catalysed by L-fuculose-phosphate aldolase: HPSJM_00625.
- 4-Amino-5-hydroxymethyl-2-methylpyrimidine diphosphate + 2-(2-Carboxy-4-methylthiazol-5-yl)ethyl phosphate <=> Thiamin monophosphate. 4-Amino-5-hydroxymethyl-2-methylpyrimidine diphosphate + 2-(2-Carboxy-4-methylthiazol-5-yl)ethyl phosphate <=> Thiamin monophosphate + Diphosphate + CO2 (R10712, EC 2.5.1.3). Catalysed by thiamine-phosphate pyrophosphorylase: thiE.
- Demethylmenaquinol <=> Menaquinol. Demethylmenaquinol + S-Adenosyl-L-methionine <=> Menaquinol + S-Adenosyl-L-homocysteine (R09736, EC 2.1.1.163). Catalysed by demethylmenaquinone methyltransferase / 2-methoxy-6-polyprenyl-1,4-benzoquinol methylase: ubiE (HPSJM_07565).
- 4-Hydroxybenzoate + all-trans-Polyprenyl diphosphate <=> 4-Hydroxy-3-polyprenylbenzoate. all-trans-Polyprenyl diphosphate + 4-Hydroxybenzoate <=> 4-Hydroxy-3-polyprenylbenzoate + Diphosphate (R05000, EC 2.5.1.39). Catalysed by 4-hydroxybenzoate polyprenyltransferase: ubiA (HPSJM_06825).
- 4-Hydroxy-3-polyprenylbenzoate <=> 2-Polyprenylphenol. 2-Polyprenylphenol + CO2 <=> 4-Hydroxy-3-polyprenylbenzoate (R04985, EC 4.1.1.98). Catalysed by 4-hydroxy-3-polyprenylbenzoate decarboxylase: HPSJM_05205; flavin prenyltransferase: HPSJM_07525.
- 2-Methoxy-6-all-trans-polyprenyl-1,4-benzoquinol <=> 5-Methoxy-2-methyl-3-(all-trans-polyprenyl)benzene-1,4-diol. S-Adenosyl-L-methionine + 2-Methoxy-6-all-trans-polyprenyl-1,4-benzoquinol <=> S-Adenosyl-L-homocysteine + 5-Methoxy-2-methyl-3-(all-trans-polyprenyl)benzene-1,4-diol (R09737, EC 2.1.1.201). Catalysed by demethylmenaquinone methyltransferase / 2-methoxy-6-polyprenyl-1,4-benzoquinol methylase: ubiE.
- L-Cystathionine <=> L-Homocysteine. L-Cystathionine + H2O <=> L-Homocysteine + Ammonia + Pyruvate (R01286, EC 4.4.1.13). Catalysed by cysteine-S-conjugate beta-lyase: HPSJM_00595.
- Coproporphyrin III <=> Fe-coproporphyrin III. Fe-coproporphyrin III + 2 H+ <=> Coproporphyrin III + Fe2+ (R11329, EC 4.99.1.9). Catalysed by protoporphyrin/coproporphyrin ferrochelatase: hemH.
- (Z)-But-2-ene-1,2,3-tricarboxylate <=> (2S,3R)-3-Hydroxybutane-1,2,3-tricarboxylate. (2S,3R)-3-Hydroxybutane-1,2,3-tricarboxylate <=> (Z)-But-2-ene-1,2,3-tricarboxylate + H2O (R04425, EC 4.2.1.99). Catalysed by aconitate hydratase 2 / 2-methylisocitrate dehydratase: HPSJM_03950.
- L-Leucine <=> 4-Methyl-2-oxopentanoate. L-Leucine + 2-Oxoglutarate <=> 4-Methyl-2-oxopentanoate + L-Glutamate (R01090, EC 2.6.1.42). Catalysed by branched-chain amino acid aminotransferase: HPSJM_07485.
- Oxaloacetate <=> L-Aspartate. L-Aspartate + 2-Oxoglutarate <=> Oxaloacetate + L-Glutamate (R00355, EC 2.6.1.1). Catalysed by aspartate aminotransferase: HPSJM_03415.
- Anthraniloyl-CoA <=> 2-Methylquinolin-4-ol. Anthraniloyl-CoA + 2 Malonyl-CoA <=> 2-Methylquinolin-4-ol + 3 CO2 + 3 CoA (R12049, EC 2.3.1.-). Catalysed by acyl carrier protein: acpP (HPSJM_02835).
- Indoleglycerol phosphate <=> Indole. Indoleglycerol phosphate <=> Indole + D-Glyceraldehyde 3-phosphate (R02340, EC 4.2.1.20). Catalysed by tryptophan synthase alpha chain: trpA; tryptophan synthase beta chain: HPSJM_06410.
- Acetate <=> Acetyl phosphate. ATP + Acetate <=> ADP + Acetyl phosphate (R00315, EC 2.7.2.1). Catalysed by acetate kinase: HPSJM_04590.
- Acetate <=> Acetyl-CoA. ATP + Acetate + CoA <=> AMP + Diphosphate + Acetyl-CoA (R00235, EC 6.2.1.1). Catalysed by acetyl-CoA synthetase: HPSJM_02120.
- O-Phospho-4-hydroxy-L-threonine <=> 2-Amino-3-oxo-4-phosphonooxybutyrate. O-Phospho-4-hydroxy-L-threonine + NAD+ <=> 2-Amino-3-oxo-4-phosphonooxybutyrate + NADH + H+ (R05681, EC 1.1.1.262). Catalysed by 4-hydroxythreonine-4-phosphate dehydrogenase: pdxA (HPSJM_08175).
- 2-Amino-3-oxo-4-phosphonooxybutyrate <=> 3-Amino-2-oxopropyl phosphate. 2-Amino-3-oxo-4-phosphonooxybutyrate <=> 3-Amino-2-oxopropyl phosphate + CO2 (R07406, EC 1.1.1.262). Catalysed by 4-hydroxythreonine-4-phosphate dehydrogenase: pdxA.
- 3-Amino-2-oxopropyl phosphate <=> Pyridoxine phosphate. 3-Amino-2-oxopropyl phosphate + 1-Deoxy-D-xylulose 5-phosphate <=> Pyridoxine phosphate + Orthophosphate + 2 H2O (R05838, EC 2.6.99.2). Catalysed by pyridoxine 5-phosphate synthase: HPSJM_08170.
- IMP <=> Inosine. IMP + H2O <=> Inosine + Orthophosphate (R01126, EC 3.1.3.5). Catalysed by 5'/3'-nucleotidase: surE.
- AMP <=> Adenosine. AMP + H2O <=> Adenosine + Orthophosphate (R00183, EC 3.1.3.5). Catalysed by 5'/3'-nucleotidase: surE.
- Inosine <=> Hypoxanthine. Inosine + Orthophosphate <=> Hypoxanthine + alpha-D-Ribose 1-phosphate (R01863, EC 2.4.2.1). Catalysed by purine-nucleoside phosphorylase: HPSJM_05875.
- Thiamine <=> Thiamin diphosphate. ATP + Thiamine <=> AMP + Thiamin diphosphate (R00619, EC 2.7.6.2). Catalysed by thiamine pyrophosphokinase: HPSJM_06470.
- S-Adenosyl-L-homocysteine <=> S-Ribosyl-L-homocysteine. S-Adenosyl-L-homocysteine + H2O <=> S-Ribosyl-L-homocysteine + Adenine (R00194, EC 3.2.2.9). Catalysed by adenosylhomocysteine/aminodeoxyfutalosine nucleosidase: HPSJM_00505.
- S-Ribosyl-L-homocysteine <=> L-Homocysteine. S-Ribosyl-L-homocysteine <=> (S)-4,5-Dihydroxypentane-2,3-dione + L-Homocysteine (R01291, EC 4.4.1.21). Catalysed by S-ribosylhomocysteine lyase: HPSJM_00590.
- 7,8-Dihydroneopterin 3'-triphosphate <=> 6-Pyruvoyltetrahydropterin. 7,8-Dihydroneopterin 3'-triphosphate <=> 6-Pyruvoyltetrahydropterin + Triphosphate (R04286, EC 4.2.3.12). Catalysed by 6-pyruvoyltetrahydropterin/6-carboxytetrahydropterin synthase: HPSJM_04745.
- 6-Amino-6-deoxyfutalosine <=> Futalosine. 6-Amino-6-deoxyfutalosine + H2O <=> Futalosine + Ammonia (R10695, EC 3.5.4.40). Catalysed by aminodeoxyfutalosine deaminase: HPSJM_01450.
- Ammonia <=> L-Glutamine. ATP + L-Glutamate + Ammonia <=> ADP + Orthophosphate + L-Glutamine (R00253, EC 6.3.1.2). Catalysed by glutamine synthetase: HPSJM_02695.
- L-Arginine <=> L-Ornithine + Urea. L-Arginine + H2O <=> L-Ornithine + Urea (R00551, EC 3.5.3.1). Catalysed by arginase: HPSJM_07860.
- L-Serine <=> Pyruvate. L-Serine <=> Pyruvate + Ammonia (R00220, EC 4.3.1.17). Catalysed by L-serine dehydratase: HPSJM_00715.
- 8-Amino-7-(carboxyamino)nonanoate <=> Dethiobiotin. 8-Amino-7-(carboxyamino)nonanoate + ATP <=> Dethiobiotin + ADP + Orthophosphate (R12934, EC 6.3.3.3). Catalysed by dethiobiotin synthetase: HPSJM_00165.
- UDP-N-acetyl-2-amino-2-deoxy-D-glucuronate <=> UDP-2-acetamido-2-deoxy-alpha-D-ribo-hex-3-uluronate. UDP-N-acetyl-2-amino-2-deoxy-D-glucuronate + NAD+ <=> UDP-2-acetamido-2-deoxy-alpha-D-ribo-hex-3-uluronate + NADH + H+ (R10140, EC 1.1.1.335). Catalysed by UDP-N-acetyl-2-amino-2-deoxyglucuronate dehydrogenase: HPSJM_03455.
- (S)-1-Pyrroline-5-carboxylate <=> L-Proline. L-Proline + NADP+ <=> (S)-1-Pyrroline-5-carboxylate + NADPH + H+ (R01251, EC 1.5.1.2). Catalysed by pyrroline-5-carboxylate reductase: HPSJM_05755.
- UDP-alpha-D-galactose <=> UDP-glucose. UDP-glucose <=> UDP-alpha-D-galactose (R00291, EC 5.1.3.2). Catalysed by UDP-glucose 4-epimerase: HPSJM_05395.
- 1-Acyl-sn-glycerol 3-phosphate <=> Phosphatidate. Phosphatidate + CoA <=> 1-Acyl-sn-glycerol 3-phosphate + Acyl-CoA (R02241, EC 2.3.1.51). Catalysed by 1-acyl-sn-glycerol-3-phosphate acyltransferase: HPSJM_06755.
- (S)-1-Pyrroline-5-carboxylate <=> L-Proline. L-Proline + NAD+ <=> (S)-1-Pyrroline-5-carboxylate + NADH + H+ (R01248, EC 1.5.1.2). Catalysed by pyrroline-5-carboxylate reductase: HPSJM_05755.
- Phenylpyruvate <=> L-Phenylalanine. L-Phenylalanine + 2-Oxoglutarate <=> Phenylpyruvate + L-Glutamate (R00694, EC 2.6.1.1). Catalysed by aspartate aminotransferase: HPSJM_03415.
- D-Glucose 1-phosphate <=> D-Glucose 6-phosphate (R08639, EC 5.4.2.2). Catalysed by phosphomannomutase / phosphoglucomutase: HPSJM_06375.
- Ubiquinone + NADH + H+ => Ubiquinol + NAD+. Ubiquinone + NADH + H+ + 4 H+ <=> Ubiquinol + NAD+ + 4 H+ (R11945, EC 7.1.1.2). Catalysed by NADH-quinone oxidoreductase subunit A: HPSJM_06300; NADH-quinone oxidoreductase subunit B: HPSJM_06305; NADH-quinone oxidoreductase subunit C: HPSJM_06310; NADH-quinone oxidoreductase subunit D: HPSJM_06315; NADH-quinone oxidoreductase subunit E: HPSJM_06320; NADH-quinone oxidoreductase subunit F: HPSJM_06325; NADH-quinone oxidoreductase subunit G: HPSJM_06330; NADH-quinone oxidoreductase subunit H: HPSJM_06335; NADH-quinone oxidoreductase subunit I: HPSJM_06340; NADH-quinone oxidoreductase subunit J: HPSJM_06345; NADH-quinone oxidoreductase subunit K: HPSJM_06350; NADH-quinone oxidoreductase subunit L: HPSJM_06355; NADH-quinone oxidoreductase subunit M: HPSJM_06360; NADH-quinone oxidoreductase subunit N: HPSJM_06365.
- D-Ribose 5-phosphate <=> 5-Phospho-alpha-D-ribose 1-diphosphate. ATP + D-Ribose 5-phosphate <=> AMP + 5-Phospho-alpha-D-ribose 1-diphosphate (R01049, EC 2.7.6.1). Catalysed by ribose-phosphate pyrophosphokinase: HPSJM_03760.
- Malonyl-[acyl-carrier protein] + Hexadecanoyl-[acp] <=> 3-Oxostearoyl-[acp]. Hexadecanoyl-[acp] + Malonyl-[acyl-carrier protein] <=> 3-Oxostearoyl-[acp] + Acyl-carrier protein + CO2 (R07762, EC 2.3.1.179). Catalysed by 3-oxoacyl-[acyl-carrier-protein] synthase II: HPSJM_02830.
- 3-Oxostearoyl-[acp] <=> (3R)-3-Hydroxyoctadecanoyl-[acyl-carrier protein]. 3-Oxostearoyl-[acp] + NADPH + H+ <=> (3R)-3-Hydroxyoctadecanoyl-[acyl-carrier protein] + NADP+ (R07763, EC 1.1.1.100). Catalysed by 3-oxoacyl-[acyl-carrier protein] reductase: fabG.
- (3R)-3-Hydroxyoctadecanoyl-[acyl-carrier protein] <=> (2E)-Octadecenoyl-[acp]. (3R)-3-Hydroxyoctadecanoyl-[acyl-carrier protein] <=> (2E)-Octadecenoyl-[acp] + H2O (R07764, EC 2.3.1.-, 4.2.1.-). Catalysed by 3-hydroxyacyl-[acyl-carrier-protein] dehydratase: fabZ.
- (2E)-Octadecenoyl-[acp] <=> Octadecanoyl-[acyl-carrier protein]. (2E)-Octadecenoyl-[acp] + NADH + H+ <=> Octadecanoyl-[acyl-carrier protein] + NAD+ (R07765, EC 1.3.1.9). Catalysed by enoyl-[acyl-carrier protein] reductase I: HPSJM_01060.
- CoA <=> Acyl-carrier protein. CoA + Apo-[acyl-carrier protein] <=> Adenosine 3',5'-bisphosphate + Acyl-carrier protein (R01625, EC 2.7.8.7). Catalysed by holo-[acyl-carrier protein] synthase: acpS (HPSJM_04095).
- Acetoacetyl-CoA <=> Acetoacetate. Succinyl-CoA + Acetoacetate <=> Succinate + Acetoacetyl-CoA (R00410, EC 2.8.3.5). Catalysed by 3-oxoacid CoA-transferase subunit A: HPSJM_03505; 3-oxoacid CoA-transferase subunit B: HPSJM_03510.
- Fumarate <=> L-Aspartate. L-Aspartate <=> Fumarate + Ammonia (R00490, EC 4.3.1.1). Catalysed by aspartate ammonia-lyase: aspA (HPSJM_03305).
- L-Glutamate <=> L-Glutamine. L-Glutamine + H2O <=> L-Glutamate + Ammonia (R00256, EC 6.3.5.5). Catalysed by carbamoyl-phosphate synthase large subunit: carB; carbamoyl-phosphate synthase small subunit: HPSJM_06175.
- 2-Oxoglutaramate <=> 2-Oxoglutarate. 2-Oxoglutaramate + H2O <=> 2-Oxoglutarate + Ammonia (R00269, EC 3.5.1.3). Catalysed by omega-amidase: HPSJM_01665.
- L-Glutamate <=> D-Glutamate (R00260, EC 5.1.1.3). Catalysed by glutamate racemase: HPSJM_02775.
- L-Glutamate <=> (S)-1-Pyrroline-5-carboxylate. (S)-1-Pyrroline-5-carboxylate + NAD+ + 2 H2O <=> L-Glutamate + NADH + H+ (R00707, EC 1.2.1.88). Catalysed by RHH-type transcriptional regulator, proline utilization regulon repressor / proline dehydrogenase / delta 1-pyrroline-5-carboxylate dehydrogenase: HPSJM_00305.
- (4R)-4-Hydroxy-2-oxoglutarate <=> L-erythro-4-Hydroxyglutamate. L-erythro-4-Hydroxyglutamate + 2-Oxoglutarate <=> (4R)-4-Hydroxy-2-oxoglutarate + L-Glutamate (R05052, EC 2.6.1.1). Catalysed by aspartate aminotransferase: HPSJM_03415.
- L-erythro-4-Hydroxyglutamate <=> L-1-Pyrroline-3-hydroxy-5-carboxylate. L-1-Pyrroline-3-hydroxy-5-carboxylate + NAD+ + 2 H2O <=> L-erythro-4-Hydroxyglutamate + NADH + H+ (R04444, EC 1.2.1.88). Catalysed by RHH-type transcriptional regulator, proline utilization regulon repressor / proline dehydrogenase / delta 1-pyrroline-5-carboxylate dehydrogenase: HPSJM_00305.
- L-erythro-4-Hydroxyglutamate <=> L-1-Pyrroline-3-hydroxy-5-carboxylate. L-1-Pyrroline-3-hydroxy-5-carboxylate + NADP+ + 2 H2O <=> L-erythro-4-Hydroxyglutamate + NADPH + H+ (R04445, EC 1.2.1.88). Catalysed by RHH-type transcriptional regulator, proline utilization regulon repressor / proline dehydrogenase / delta 1-pyrroline-5-carboxylate dehydrogenase: HPSJM_00305.
- L-erythro-4-Hydroxyglutamate <=> L-4-Hydroxyglutamate semialdehyde. L-erythro-4-Hydroxyglutamate + NADH + H+ <=> L-4-Hydroxyglutamate semialdehyde + NAD+ + H2O (R05051, EC 1.2.1.88). Catalysed by RHH-type transcriptional regulator, proline utilization regulon repressor / proline dehydrogenase / delta 1-pyrroline-5-carboxylate dehydrogenase: HPSJM_00305.
- Glyoxylate <=> Glycolate. Glycolate + Acceptor <=> Glyoxylate + Reduced acceptor (R00476, EC 1.1.99.14). Catalysed by glycolate dehydrogenase FAD-linked subunit: HPSJM_02540.
- Acetate <=> Acetyl adenylate. ATP + Acetate <=> Diphosphate + Acetyl adenylate (R00316, EC 6.2.1.1). Catalysed by acetyl-CoA synthetase: HPSJM_02120.
- Acetyl adenylate <=> Acetyl-CoA. Acetyl adenylate + CoA <=> AMP + Acetyl-CoA (R00236, EC 6.2.1.1). Catalysed by acetyl-CoA synthetase: HPSJM_02120.
- Pyruvate <=> (R)-Lactate. (R)-Lactate + Acceptor <=> Pyruvate + Reduced acceptor (R00297, EC 1.1.99.6). Catalysed by D-lactate dehydrogenase: HPSJM_06095.
- Pyruvate <=> L-Cysteine. L-Cysteine + H2O <=> Hydrogen sulfide + Pyruvate + Ammonia (R00782, EC 4.4.1.13). Catalysed by cysteine-S-conjugate beta-lyase: HPSJM_00595.
- L-Cystine <=> Thiocysteine. L-Cystine + H2O <=> Pyruvate + Ammonia + Thiocysteine (R02408, EC 4.4.1.13). Catalysed by cysteine-S-conjugate beta-lyase: HPSJM_00595.
- L-Cysteate <=> 3-Sulfopyruvate. L-Cysteate + 2-Oxoglutarate <=> 3-Sulfopyruvate + L-Glutamate (R02433, EC 2.6.1.1). Catalysed by aspartate aminotransferase: HPSJM_03415.
- D-Alanine <=> D-Alanyl-D-alanine. ATP + 2 D-Alanine <=> ADP + Orthophosphate + D-Alanyl-D-alanine (R01150, EC 6.3.2.4). Catalysed by D-alanine-D-alanine ligase: ddl (HPSJM_03740).
- 3-Sulfinylpyruvate <=> 3-Sulfino-L-alanine. 3-Sulfino-L-alanine + 2-Oxoglutarate <=> 3-Sulfinylpyruvate + L-Glutamate (R02619, EC 2.6.1.1). Catalysed by aspartate aminotransferase: HPSJM_03415.
- L-Cysteine + [Enzyme]-cysteine <=> [Enzyme]-S-sulfanylcysteine. [Enzyme]-cysteine + L-Cysteine <=> [Enzyme]-S-sulfanylcysteine + L-Alanine (R07460, EC 2.8.1.7). Catalysed by cysteine desulfurase: HPSJM_01210.
- Mercaptopyruvate <=> L-Cysteine. L-Cysteine + 2-Oxoglutarate <=> Mercaptopyruvate + Glutamate (R00896, EC 2.6.1.1). Catalysed by aspartate aminotransferase: HPSJM_03415.
- (S)-3-Hydroxyisobutyrate <=> (S)-Methylmalonate semialdehyde. (S)-3-Hydroxyisobutyrate + NAD+ <=> (S)-Methylmalonate semialdehyde + NADH + H+ (R05066, EC 1.1.1.31). Catalysed by 3-hydroxyisobutyrate dehydrogenase: HPSJM_03265.
- (9Z,12Z,15Z)-Octadecatrienoic acid <=> Phosphatidylcholine. Phosphatidylcholine + H2O <=> 1-Acyl-sn-glycero-3-phosphocholine + (9Z,12Z,15Z)-Octadecatrienoic acid (R07859, EC 3.1.1.4). Catalysed by phospholipase A1/A2: HPSJM_02500.
- (9Z,12Z,15Z)-Octadecatrienoic acid <=> Phosphatidylcholine. Phosphatidylcholine + H2O <=> 2-Acyl-sn-glycero-3-phosphocholine + (9Z,12Z,15Z)-Octadecatrienoic acid (R07860, EC 3.1.1.32). Catalysed by phospholipase A1/A2: HPSJM_02500.
- D-Phenylalanine <=> Phenylpyruvate. D-Phenylalanine + H2O + Quinone <=> Phenylpyruvate + Ammonia + Hydroquinone (R01374, EC 1.4.5.1). Catalysed by D-amino-acid dehydrogenase: HPSJM_04805.
- 2-Phenylacetamide <=> Phenylacetic acid. 2-Phenylacetamide + H2O <=> Phenylacetic acid + Ammonia (R02540, EC 3.5.1.4). Catalysed by amidase: amiE (HPSJM_01585).
- GTP <=> Guanosine 3'-diphosphate 5'-triphosphate. ATP + GTP <=> AMP + Guanosine 3'-diphosphate 5'-triphosphate (R00429, EC 2.7.6.5). Catalysed by GTP diphosphokinase / guanosine-3',5'-bis(diphosphate) 3'-diphosphatase: HPSJM_03930.
- Guanosine 3'-diphosphate 5'-triphosphate <=> Guanosine 3',5'-bis(diphosphate). Guanosine 3'-diphosphate 5'-triphosphate + H2O <=> Guanosine 3',5'-bis(diphosphate) + Orthophosphate (R03409, EC 3.6.1.11, 3.6.1.40). Catalysed by exopolyphosphatase / guanosine-5'-triphosphate,3'-diphosphate pyrophosphatase: HPSJM_01505.
- Guanosine 3',5'-bis(diphosphate) <=> GDP. Guanosine 3',5'-bis(diphosphate) + H2O <=> GDP + Diphosphate (R00336, EC 3.1.7.2). Catalysed by GTP diphosphokinase / guanosine-3',5'-bis(diphosphate) 3'-diphosphatase: HPSJM_03930.
- 3',5'-Cyclic GMP <=> GMP. 3',5'-Cyclic GMP + H2O <=> GMP (R01234, EC 3.1.4.17). Catalysed by 3',5'-cyclic-nucleotide phosphodiesterase: HPSJM_02145.
- Guanine <=> GMP. GMP + Diphosphate <=> Guanine + 5-Phospho-alpha-D-ribose 1-diphosphate (R01229, EC 2.4.2.22). Catalysed by xanthine phosphoribosyltransferase: HPSJM_03725.
- Xanthine <=> Xanthosine 5'-phosphate. Xanthosine 5'-phosphate + Diphosphate <=> Xanthine + 5-Phospho-alpha-D-ribose 1-diphosphate (R02142, EC 2.4.2.22). Catalysed by xanthine phosphoribosyltransferase: HPSJM_03725.
- Xanthosine 5'-phosphate <=> Xanthosine. Xanthosine 5'-phosphate + H2O <=> Xanthosine + Orthophosphate (R02719, EC 3.1.3.5). Catalysed by 5'/3'-nucleotidase: surE.
- Xanthosine <=> Xanthine. Xanthosine + Orthophosphate <=> Xanthine + alpha-D-Ribose 1-phosphate (R02297, EC 2.4.2.1). Catalysed by purine-nucleoside phosphorylase: HPSJM_05875.
- Deoxyguanosine <=> dGMP. dGMP + H2O <=> Deoxyguanosine + Orthophosphate (R01968, EC 3.1.3.5). Catalysed by 5'/3'-nucleotidase: surE.

The pathway described above: Metabolic pathways - Helicobacter pylori SJM180
KEGG pathway hpm01100
